SRR9220399.asm1 (Gibbons-Lab/2021_microbiome_course_data): Alternate Carbon source
Organism: an organism or community that the file does not name
3 reactions and 4 genes.
The model file names no subsystems; reactions are grouped by the subsystem or pathway that their identifiers have in BiGG, VMH, KEGG or MetaCyc, so a group may be only a fragment of its pathway.

1. D Galactosamine transport via PEPPyr  periplasm (GALAMPTSpp)
   D Galactosamine C6H13NO5 [periplasm] + Phosphoenolpyruvate [cytosol] → D Galactosamine 6 phosphate C6H14NO8P [cytosol] + Pyruvate [cytosol]
   Genes: k141_115_64 and k141_115_69 and k141_115_70

2. N Acetyl D Galactosamine 6 phosphate isomerase (GALAM6PISO), EC 5.3.1.-
   D Galactosamine 6 phosphate C6H14NO8P + H2O → Ammonium + D-Tagatose 6-phosphate  (cytosol)
   Genes: k141_115_71

3. Raffinose hydrolase (RAFHpp), EC 3.2.1.26
   H2O + Raffinose → D-Fructose + Melibiose  (periplasm)